superpathway of chorismate metabolism in Alistipes sp. CAG:435
Subsystem of 1262695.0 (lanl/friendlyNets), a genome-scale metabolic model of Alistipes sp. CAG:435. It holds 4 reactions and 2 genes.
The model file names no subsystems; reactions are grouped by the subsystem or pathway that their identifiers have in BiGG, VMH, KEGG or MetaCyc, so a group may be only a fragment of its pathway.

1. 1,4-dihydroxy-2-naphthoate octaprenyltransferase (rxn08333_c0), EC 2.5.1.74
   1-4-Dihydroxy-2-naphthoate + Farnesylfarnesylgeraniol → 2-Demethylmenaquinol 8 + CO2 + PPi  (cytosol)
   Genes: CDD17802.1

2. S-adenosylmethione:2-demthylmenaquinole methyltransferase (menaquinone 8) (rxn08130_c0), EC 2.1.1.163
   S-Adenosyl-L-methionine + 2-Demethylmenaquinol 8 → S-Adenosyl-homocysteine + H+ + Menaquinol 8  (cytosol)

3. GTP 7,8-8,9-dihydrolase (rxn00299_c0), EC 3.5.4.16
   H2O + GTP → Formate + H+ + 7,8-Dihydroneopterin 3'-triphosphate  (cytosol)
   Genes: CDD18577.1

4. 5-demethylubiquinone-8 methyltransferase (rxn40674_c0), EC 2.1.1.64
   S-Adenosyl-L-methionine + 2-Octaprenyl-3-methyl-5-hydroxy-6-methoxy-1,4-benzoquinone → S-Adenosyl-homocysteine + H+ + Ubiquinol-8  (cytosol)